Inorganic Ion Transport and Metabolism in Parachlamydia acanthamoebae UV-7
Subsystem of KBase model GCF_000253035.1, a genome-scale metabolic model of Parachlamydia acanthamoebae UV-7. It holds 6 reactions and 10 genes.
The model file names no subsystems; reactions are grouped by the subsystem or pathway that their identifiers have in BiGG, VMH, KEGG or MetaCyc, so a group may be only a fragment of its pathway.

- H2O [cytosol] + ATP [cytosol] + Cd2+ [cytosol] -> ADP [cytosol] + Phosphate [cytosol] + H+ [cytosol] + Cd2+ [extracellular space]. Cadmium-translocating P-type ATPase (EC 3.6.3.3, 3.6.3.46, 3.A.3.-.-), encoded by PUV_RS06030 and PUV_RS04365 and PUV_RS02780 and PUV_RS01645.
- H2O [cytosol] + ATP [cytosol] + Zn2+ [extracellular space] -> ADP [cytosol] + Phosphate [cytosol] + Zn2+ [cytosol] + H+ [cytosol]. zinc transport via ABC system (EC 3.A.1.15.-, 7.2.2.s), encoded by PUV_RS11745 and PUV_RS11740 and PUV_RS11750.
- H2O [cytosol] + ATP [cytosol] + K+ [extracellular space] -> ADP [cytosol] + Phosphate [cytosol] + H+ [cytosol] + K+ [cytosol]. K(+)-importing ATPase (EC 3.6.3.10, 3.6.3.12, 7.2.2.d), encoded by PUV_RS12265 or PUV_RS12270 or PUV_RS12260.
- H2O [cytosol] + ATP [cytosol] + fe3 [extracellular space] -> ADP [cytosol] + Phosphate [cytosol] + H+ [cytosol] + fe3 [cytosol]. ATP phosphohydrolase (ferric-ion-transporting) (EC 3.6.3.30, 7.2.2.e), no gene assigned.
- H2O [cytosol] + ATP [cytosol] + Hg2+ [cytosol] -> ADP [cytosol] + Phosphate [cytosol] + H+ [cytosol] + Hg2+ [extracellular space]. Mercury (Hg+2) ABC transporter, encoded by PUV_RS06030 and PUV_RS04365 and PUV_RS02780 and PUV_RS01645.
- Sulfate + H+ -> 2 O2 + H2S in the cytosol. Hydrogen sulfide oxidation, no gene assigned.